Propanoate metabolism in Chroococcidiopsis thermalis PCC 7203
Subsystem of KBase model GCF_000317125.1, a genome-scale metabolic model of Chroococcidiopsis thermalis PCC 7203. It holds 5 reactions and 3 genes.
The model file names no subsystems; reactions are grouped by the subsystem or pathway that their identifiers have in BiGG, VMH, KEGG or MetaCyc, so a group may be only a fragment of its pathway.

reaction | equation | compartment | EC | gene rule | PMID
rxn00671_c0: 2-Methyl-3-oxopropanoate:NAD+ oxidoreductase (CoA-propanoylating) | NAD + CoA + 3-Oxo-2-methylpropanoate <=> NADH + CO2 + Propionyl-CoA | cytosol | 1.2.1.27 | CHRO_RS27050 | -
rxn00669_c0: Propanoate:CoA ligase (ADP-forming) | ATP + CoA + Propionate <=> ADP + Phosphate + Propionyl-CoA | cytosol | 6.2.1.13 | CHRO_RS14580 | -
rxn00986_c0: ATP:propanoate adenylyltransferase | PPi + Propionyladenylate => ATP + Propionate | cytosol | 6.2.1.1, 6.2.1.17 | CHRO_RS14580 | -
rxn00985_c0: ATP:propanoate phosphotransferase | ATP + Propionate <=> ADP + Propionyl phosphate | cytosol | 2.7.2.1, 2.7.2.15 | CHRO_RS01995 | -
rxn00675_c0: Propionyladenylate:CoA propionyltransferase | CoA + Propionyladenylate => AMP + H+ + Propionyl-CoA | cytosol | 6.2.1.1, 6.2.1.17 | CHRO_RS14580 | -

Genes: CHRO_RS27050, CHRO_RS14580, CHRO_RS01995